A KEGG organism pathway
Organism: Lacticaseibacillus paracasei BD-II (Prokaryotes > Bacteria > Bacilli > Lacticaseibacillus) (part 2 of 5)
Projected from a reference pathway through KEGG orthologs, so not all of it need apply to this organism.

[Reaction sequence 16]
(4) D-Fructose 1,6-bisphosphate <=> D-Glyceraldehyde 3-phosphate. Reaction R01068 (LCBD_0351, fba, LCBD_0499, gatY, LCBD_2974), as in step 7 of reaction sequence 5.

[Reaction sequence 17]
(1) D-Galactose <=> alpha-D-Galactose (R10619, EC 5.1.3.3). Catalysed by aldose 1-epimerase: LCBD_0739.
(2) alpha-D-Galactose <=> alpha-D-Galactose 1-phosphate. ATP + alpha-D-Galactose <=> ADP + alpha-D-Galactose 1-phosphate (R01092, EC 2.7.1.6). Catalysed by galactokinase: galK (LCBD_0735).
(3) alpha-D-Galactose 1-phosphate + UDP-glucose <=> UDP-alpha-D-galactose + D-Glucose 1-phosphate. UDP-glucose + alpha-D-Galactose 1-phosphate <=> D-Glucose 1-phosphate + UDP-alpha-D-galactose (R00955, EC 2.7.7.12). Catalysed by UDPglucose--hexose-1-phosphate uridylyltransferase: LCBD_0737.
(4) UDP-alpha-D-galactose <=> UDP-glucose. UDP-glucose <=> UDP-alpha-D-galactose (R00291, EC 5.1.3.2). Catalysed by UDP-glucose 4-epimerase: galE (LCBD_0736), LCBD_2158.

[Reaction sequence 18 (genes listed for only part of it)]
(1) Acetyl-CoA <=> Malonyl-CoA. ATP + Acetyl-CoA + HCO3- <=> ADP + Orthophosphate + Malonyl-CoA (R00742, EC 6.4.1.2). Catalysed by acetyl-CoA carboxylase, biotin carboxylase subunit: LCBD_2274; acetyl-CoA carboxylase carboxyl transferase subunit alpha: LCBD_2272; acetyl-CoA carboxylase carboxyl transferase subunit beta: LCBD_2273; acetyl-CoA carboxylase biotin carboxyl carrier protein: oadA (LCBD_2276).
(2) Malonyl-CoA <=> Malonyl-[acyl-carrier protein]. Malonyl-CoA + Acyl-carrier protein <=> CoA + Malonyl-[acyl-carrier protein] (R01626, EC 2.3.1.39). Catalysed by [acyl-carrier-protein] S-malonyltransferase: LCBD_2279.
(3) From the substrate of step 1: Acetyl-CoA <=> Acetyl-[acyl-carrier protein]. Reaction R01624. No gene is listed for this step.
(4) Acetyl-[acyl-carrier protein] + Malonyl-[acyl-carrier protein] <=> Acetoacetyl-[acp]. Reaction R04355 (LCBD_2277), as in step 1 of reaction sequence 1.
Alternative to steps 3-4: Acetyl-CoA + Malonyl-[acyl-carrier protein] <=> Acetoacetyl-[acp]. Acetyl-CoA + Malonyl-[acyl-carrier protein] <=> Acetoacetyl-[acp] + CoA + CO2 (R10707, EC 2.3.1.180). Catalysed by 3-oxoacyl-[acyl-carrier-protein] synthase III: LCBD_2282.

[Reaction sequence 19]
(1) D-Glucose 1-phosphate <=> dTDP-glucose. dTTP + D-Glucose 1-phosphate <=> Diphosphate + dTDP-glucose (R02328, EC 2.7.7.24). Catalysed by glucose-1-phosphate thymidylyltransferase: rffH (LCBD_2155), LCBD_2200.
(2) dTDP-glucose <=> dTDP-4-oxo-6-deoxy-D-glucose. dTDP-glucose <=> dTDP-4-oxo-6-deoxy-D-glucose + H2O (R06513, EC 4.2.1.46). Catalysed by dTDP-glucose 4,6-dehydratase: LCBD_2153, LCBD_2198.
(3) dTDP-4-oxo-6-deoxy-D-glucose <=> dTDP-4-dehydro-beta-L-rhamnose (R06514, EC 5.1.3.13). Catalysed by dTDP-4-dehydrorhamnose 3,5-epimerase: LCBD_2154, LCBD_2199.
(4) dTDP-4-dehydro-beta-L-rhamnose <=> dTDP-L-rhamnose. dTDP-L-rhamnose + NADP+ <=> dTDP-4-dehydro-beta-L-rhamnose + NADPH + H+ (R02777, EC 1.1.1.133). Catalysed by dTDP-4-dehydrorhamnose reductase: LCBD_2152, LCBD_2197.

[Reaction sequence 20 (genes listed for only part of it)]
(1) D-Glucose 1-phosphate <=> UDP-glucose. UTP + D-Glucose 1-phosphate <=> Diphosphate + UDP-glucose (R00289, EC 2.7.7.9). Catalysed by UTP--glucose-1-phosphate uridylyltransferase: gtaB (LCBD_1233).
(2) UDP-glucose <=> Amylose. Reaction R00292. No gene is listed for this step.
(3) From the substrate of step 1: D-Glucose 1-phosphate <=> ADP-glucose. ATP + D-Glucose 1-phosphate <=> Diphosphate + ADP-glucose (R00948, EC 2.7.7.27). Catalysed by glucose-1-phosphate adenylyltransferase: glgD (LCBD_2178), LCBD_2179.
(4) ADP-glucose <=> Amylose. ADP-glucose + Amylose <=> ADP + Amylose (R02421, EC 2.4.1.21). Catalysed by starch synthase: LCBD_2177.
(5) Amylose <=> Starch (R02110, EC 2.4.1.18). Catalysed by 1,4-alpha-glucan branching enzyme: glgB (LCBD_2180).

[Reaction sequence 21]
(1) 5-(2-Hydroxyethyl)-4-methylthiazole <=> 4-Methyl-5-(2-phosphooxyethyl)thiazole. ATP + 5-(2-Hydroxyethyl)-4-methylthiazole <=> ADP + 4-Methyl-5-(2-phosphooxyethyl)thiazole (R04448, EC 2.7.1.50). Catalysed by hydroxyethylthiazole kinase: LCBD_0316.
(2) New starting compound: 4-Amino-5-hydroxymethyl-2-methylpyrimidine <=> 4-Amino-2-methyl-5-(phosphooxymethyl)pyrimidine. ATP + 4-Amino-5-hydroxymethyl-2-methylpyrimidine <=> ADP + 4-Amino-2-methyl-5-(phosphooxymethyl)pyrimidine (R03471, EC 2.7.1.49). Catalysed by hydroxymethylpyrimidine/phosphomethylpyrimidine kinase: LCBD_0318, LCBD_0767.
(3) 4-Amino-2-methyl-5-(phosphooxymethyl)pyrimidine <=> 4-Amino-5-hydroxymethyl-2-methylpyrimidine diphosphate. ATP + 4-Amino-2-methyl-5-(phosphooxymethyl)pyrimidine <=> ADP + 4-Amino-5-hydroxymethyl-2-methylpyrimidine diphosphate (R04509, EC 2.7.4.7). Catalysed by hydroxymethylpyrimidine/phosphomethylpyrimidine kinase: LCBD_0318, LCBD_0767.
(4) 4-Amino-5-hydroxymethyl-2-methylpyrimidine diphosphate + 4-Methyl-5-(2-phosphooxyethyl)thiazole <=> Thiamin monophosphate. 4-Amino-5-hydroxymethyl-2-methylpyrimidine diphosphate + 4-Methyl-5-(2-phosphooxyethyl)thiazole <=> Diphosphate + Thiamin monophosphate (R03223, EC 2.5.1.3). Catalysed by thiamine-phosphate pyrophosphorylase: LCBD_0317.

[Reaction sequence 22]
(1) Dimethylallyl diphosphate + Isopentenyl diphosphate <=> Geranyl diphosphate. Dimethylallyl diphosphate + Isopentenyl diphosphate <=> Diphosphate + Geranyl diphosphate (R01658, EC 2.5.1.1). Catalysed by geranylgeranyl diphosphate synthase, type II: LCBD_1838.
(2) Geranyl diphosphate + Isopentenyl diphosphate <=> trans,trans-Farnesyl diphosphate. Geranyl diphosphate + Isopentenyl diphosphate <=> Diphosphate + trans,trans-Farnesyl diphosphate (R02003, EC 2.5.1.10). Catalysed by geranylgeranyl diphosphate synthase, type II: LCBD_1838.
(3) trans,trans-Farnesyl diphosphate + Isopentenyl diphosphate <=> Geranylgeranyl diphosphate. trans,trans-Farnesyl diphosphate + Isopentenyl diphosphate <=> Diphosphate + Geranylgeranyl diphosphate (R02061, EC 2.5.1.29). Catalysed by geranylgeranyl diphosphate synthase, type II: LCBD_1838.

[Reaction sequence 23]
(1) L-Glutamate <=> L-Glutamyl 5-phosphate. ATP + L-Glutamate <=> ADP + L-Glutamyl 5-phosphate (R00239, EC 2.7.2.11). Catalysed by glutamate 5-kinase: proB (LCBD_2541).
(2) L-Glutamyl 5-phosphate <=> L-Glutamate 5-semialdehyde. L-Glutamate 5-semialdehyde + Orthophosphate + NADP+ <=> L-Glutamyl 5-phosphate + NADPH + H+ (R03313, EC 1.2.1.41). Catalysed by glutamate-5-semialdehyde dehydrogenase: LCBD_2540.
(3) L-Glutamate 5-semialdehyde <=> (S)-1-Pyrroline-5-carboxylate. L-Glutamate 5-semialdehyde <=> (S)-1-Pyrroline-5-carboxylate + H2O (R03314). Non-enzymatic.
(4) (S)-1-Pyrroline-5-carboxylate <=> L-Proline. L-Proline + NADP+ <=> (S)-1-Pyrroline-5-carboxylate + NADPH + H+ (R01251, EC 1.5.1.2). Catalysed by pyrroline-5-carboxylate reductase: LCBD_2006.

[Reaction sequence 24]
(1) L-Serine <=> O-Acetyl-L-serine. L-Serine + Acetyl-CoA <=> O-Acetyl-L-serine + CoA (R00586, EC 2.3.1.30). Catalysed by serine O-acetyltransferase: LCBD_p49; serine O-acetyltransferase: LCBD_0545.
(2) O-Acetyl-L-serine + Hydrogen sulfide <=> L-Cysteine. O-Acetyl-L-serine + Hydrogen sulfide <=> L-Cysteine + Acetate (R00897, EC 2.5.1.47). Catalysed by cysteine synthase: LCBD_0546, cysK (LCBD_p47).

[Reaction sequence 25]
(1) Acetyl-CoA <=> Acetyl phosphate. Acetyl-CoA + Orthophosphate <=> CoA + Acetyl phosphate (R00230, EC 2.3.1.8). Catalysed by phosphate acetyltransferase: LCBD_1142.
(2) Acetyl phosphate <=> Acetate. ATP + Acetate <=> ADP + Acetyl phosphate (R00315, EC 2.7.2.1). Catalysed by acetate kinase: ackA1 (LCBD_0160), ackA1 (LCBD_2339).

[Reaction sequence 26 (genes listed for only part of it)]
(1) beta-D-Glucose 6-phosphate <=> D-Glucono-1,5-lactone 6-phosphate. Reaction R02736 (LCBD_0853), as in step 1 of reaction sequence 11. Alternatively: Reaction R10907 (LCBD_0853), as in step 1 of reaction sequence 11.
(2) D-Glucono-1,5-lactone 6-phosphate <=> 6-Phospho-D-gluconate. Reaction R02035 (LCBD_1003), as in step 2 of reaction sequence 11.
(3) 6-Phospho-D-gluconate <=> D-Ribulose 5-phosphate. Reaction R01528 (LCBD_0227, gnd), as in step 3 of reaction sequence 11. Alternatively: Reaction R10221 (LCBD_0227, gnd), as in step 3 of reaction sequence 11.
(4) D-Ribulose 5-phosphate <=> D-Xylulose 5-phosphate (R01529, EC 5.1.3.1). Catalysed by ribulose-phosphate 3-epimerase: LCBD_1821, LCBD_2948.
(5) From the product of step 3: D-Ribulose 5-phosphate <=> D-Ribose 5-phosphate. D-Ribose 5-phosphate <=> D-Ribulose 5-phosphate (R01056, EC 5.3.1.6). Catalysed by ribose 5-phosphate isomerase A: LCBD_2495, LCBD_2892, LCBD_2945.
(6) D-Ribose 5-phosphate + D-Xylulose 5-phosphate <=> Sedoheptulose 7-phosphate + D-Glyceraldehyde 3-phosphate. Reaction R01641. No gene is listed for this step.
(7) Sedoheptulose 7-phosphate + D-Glyceraldehyde 3-phosphate <=> D-Erythrose 4-phosphate + D-Fructose 6-phosphate. Reaction R08575. No gene is listed for this step.
(8) D-Erythrose 4-phosphate + D-Xylulose 5-phosphate <=> D-Fructose 6-phosphate + D-Glyceraldehyde 3-phosphate. Reaction R01067. No gene is listed for this step.
(9) D-Fructose 6-phosphate <=> alpha-D-Glucose 6-phosphate. alpha-D-Glucose 6-phosphate <=> D-Fructose 6-phosphate (R13199, EC 5.3.1.9). Catalysed by glucose-6-phosphate isomerase: pgi (LCBD_1268).
(10) alpha-D-Glucose 6-phosphate <=> beta-D-Glucose 6-phosphate (R02739, EC 5.3.1.9). Catalysed by glucose-6-phosphate isomerase: pgi.

[Reaction sequence 27 (genes listed for only part of it)]
(1) 5-Phospho-alpha-D-ribose 1-diphosphate <=> 1-(5-Phospho-D-ribosyl)-ATP. 1-(5-Phospho-D-ribosyl)-ATP + Diphosphate <=> ATP + 5-Phospho-alpha-D-ribose 1-diphosphate (R01071, EC 2.4.2.17). Catalysed by ATP phosphoribosyltransferase: LCBD_1637; ATP phosphoribosyltransferase regulatory subunit: LCBD_1638.
(2) 1-(5-Phospho-D-ribosyl)-ATP <=> Phosphoribosyl-AMP. 1-(5-Phospho-D-ribosyl)-ATP + H2O <=> Phosphoribosyl-AMP + Diphosphate (R04035, EC 3.6.1.31). Catalysed by phosphoribosyl-ATP pyrophosphohydrolase: LCBD_1630.
(3) Phosphoribosyl-AMP <=> 5-(5-Phospho-D-ribosylaminoformimino)-1-(5-phosphoribosyl)-imidazole-4-carboxamide. Phosphoribosyl-AMP + H2O <=> 5-(5-Phospho-D-ribosylaminoformimino)-1-(5-phosphoribosyl)-imidazole-4-carboxamide (R04037, EC 3.5.4.19). Catalysed by phosphoribosyl-AMP cyclohydrolase: LCBD_1631.
(4) 5-(5-Phospho-D-ribosylaminoformimino)-1-(5-phosphoribosyl)-imidazole-4-carboxamide <=> N-(5'-Phospho-D-1'-ribulosylformimino)-5-amino-1-(5''-phospho-D-ribosyl)-4-imidazolecarboxamide (R04640, EC 5.3.1.16). Catalysed by phosphoribosylformimino-5-aminoimidazole carboxamide ribotide isomerase: LCBD_1633.
(5) N-(5'-Phospho-D-1'-ribulosylformimino)-5-amino-1-(5''-phospho-D-ribosyl)-4-imidazolecarboxamide <=> D-erythro-1-(Imidazol-4-yl)glycerol 3-phosphate. N-(5'-Phospho-D-1'-ribulosylformimino)-5-amino-1-(5''-phospho-D-ribosyl)-4-imidazolecarboxamide + L-Glutamine <=> D-erythro-1-(Imidazol-4-yl)glycerol 3-phosphate + 1-(5'-Phosphoribosyl)-5-amino-4-imidazolecarboxamide + L-Glutamate (R04558, EC 4.3.2.10). Catalysed by imidazole glycerol-phosphate synthase subunit HisF: LCBD_1632; imidazole glycerol-phosphate synthase subunit HisH: LCBD_1634.
(6) D-erythro-1-(Imidazol-4-yl)glycerol 3-phosphate <=> 3-(Imidazol-4-yl)-2-oxopropyl phosphate. D-erythro-1-(Imidazol-4-yl)glycerol 3-phosphate <=> 3-(Imidazol-4-yl)-2-oxopropyl phosphate + H2O (R03457, EC 4.2.1.19). Catalysed by imidazoleglycerol-phosphate dehydratase: LCBD_1635.
(7) 3-(Imidazol-4-yl)-2-oxopropyl phosphate <=> L-Histidinol phosphate. L-Histidinol phosphate + 2-Oxoglutarate <=> 3-(Imidazol-4-yl)-2-oxopropyl phosphate + L-Glutamate (R03243, EC 2.6.1.9). Catalysed by histidinol-phosphate aminotransferase: LCBD_1629, LCBD_1639.
(8) L-Histidinol phosphate <=> L-Histidinol. L-Histidinol phosphate + H2O <=> L-Histidinol + Orthophosphate (R03013, EC 3.1.3.15). Catalysed by histidinol-phosphatase (PHP family): LCBD_1404.
(9) L-Histidinol <=> L-Histidinal. Reaction R03012. No gene is listed for this step.
(10) L-Histidinal <=> L-Histidine. Reaction R01163. No gene is listed for this step.

[Reaction sequence 28]
(1) L-Glutamine <=> Carbamoyl phosphate. 2 ATP + L-Glutamine + HCO3- + H2O <=> 2 ADP + Orthophosphate + L-Glutamate + Carbamoyl phosphate (R00575, EC 6.3.5.5). Catalysed by carbamoyl-phosphate synthase large subunit: carB (LCBD_1656); carbamoyl-phosphate synthase small subunit: carA (LCBD_1657).
(2) Carbamoyl phosphate <=> N-Carbamoyl-L-aspartate. Carbamoyl phosphate + L-Aspartate <=> Orthophosphate + N-Carbamoyl-L-aspartate (R01397, EC 2.1.3.2). Catalysed by aspartate carbamoyltransferase catalytic subunit: pyrB (LCBD_1659).
(3) N-Carbamoyl-L-aspartate <=> (S)-Dihydroorotate. (S)-Dihydroorotate + H2O <=> N-Carbamoyl-L-aspartate (R01993, EC 3.5.2.3). Catalysed by dihydroorotase: LCBD_1658, LCBD_2921.
(4) (S)-Dihydroorotate <=> Orotate. (S)-Dihydroorotate + Fumarate <=> Orotate + Succinate (R01867, EC 1.3.98.1). Catalysed by dihydroorotate dehydrogenase (fumarate): LCBD_1929. Alternatively: (S)-Dihydroorotate + NAD+ <=> Orotate + H+ + NADH (R01869, EC 1.3.1.14). Catalysed by dihydroorotate dehydrogenase (NAD+) catalytic subunit: LCBD_1655.
(5) Orotate + 5-Phospho-alpha-D-ribose 1-diphosphate <=> Orotidine 5'-phosphate. Orotidine 5'-phosphate + Diphosphate <=> Orotate + 5-Phospho-alpha-D-ribose 1-diphosphate (R01870, EC 2.4.2.10). Catalysed by orotate phosphoribosyltransferase: LCBD_1653.
(6) Orotidine 5'-phosphate <=> UMP. Orotidine 5'-phosphate <=> UMP + CO2 (R00965, EC 4.1.1.23). Catalysed by orotidine-5'-phosphate decarboxylase: LCBD_1654.

[Reaction sequence 29 (genes listed for only part of it)]
(1) L-Aspartate <=> 4-Phospho-L-aspartate. Reaction R00480 (LCBD_0100, LCBD_2320), as in step 1 of reaction sequence 3.
(2) 4-Phospho-L-aspartate <=> L-Aspartate 4-semialdehyde. Reaction R02291 (asd), as in step 2 of reaction sequence 3.
(3) L-Aspartate 4-semialdehyde <=> L-Homoserine. Reaction R01773 (thrA), as in step 3 of reaction sequence 7. Alternatively: Reaction R01775 (thrA), as in step 3 of reaction sequence 7.
(4) L-Homoserine <=> O-Succinyl-L-homoserine. Reaction R01777. No gene is listed for this step.
(5) O-Succinyl-L-homoserine <=> L-Cystathionine. Reaction R03260. No gene is listed for this step.
(6) From the product of step 3: L-Homoserine <=> O-Phospho-L-homoserine. Reaction R01771 (LCBD_2317), as in step 4 of reaction sequence 7.
(7) O-Phospho-L-homoserine <=> L-Cystathionine. Reaction R13363. No gene is listed for this step.
(8) L-Cystathionine <=> L-Homocysteine. L-Cystathionine + H2O <=> L-Homocysteine + Ammonia + Pyruvate (R01286, EC 4.4.1.13). Catalysed by cysteine-S-conjugate beta-lyase: LCBD_0663, cbl (LCBD_p48); cysteine-S-conjugate beta-lyase: LCBD_0297, LCBD_0406, LCBD_0989.
(9) L-Homocysteine <=> L-Methionine. 5-Methyltetrahydropteroyltri-L-glutamate + L-Homocysteine <=> Tetrahydropteroyltri-L-glutamate + L-Methionine (R04405, EC 2.1.1.14). Catalysed by 5-methyltetrahydropteroyltriglutamate--homocysteine methyltransferase: metE (LCBD_0685).

[Reaction sequence 30 (genes listed for only part of it)]
(1) Acetyl-CoA <=> Acetoacetyl-CoA. 2 Acetyl-CoA <=> CoA + Acetoacetyl-CoA (R00238, EC 2.3.1.9). Catalysed by acetyl-CoA C-acetyltransferase: atoB2 (LCBD_1983).
(2) Acetoacetyl-CoA + Acetyl-CoA <=> (S)-3-Hydroxy-3-methylglutaryl-CoA. (S)-3-Hydroxy-3-methylglutaryl-CoA + CoA <=> Acetyl-CoA + H2O + Acetoacetyl-CoA (R01978, EC 2.3.3.10). Catalysed by hydroxymethylglutaryl-CoA synthase: hmgCS1 (LCBD_1981).
(3) (S)-3-Hydroxy-3-methylglutaryl-CoA <=> (R)-Mevalonate. Reaction R02082. No gene is listed for this step.
(4) (R)-Mevalonate <=> (R)-5-Phosphomevalonate. ATP + (R)-Mevalonate <=> ADP + (R)-5-Phosphomevalonate (R02245, EC 2.7.1.36). Catalysed by mevalonate kinase: LCBD_1696.
(5) (R)-5-Phosphomevalonate <=> (R)-5-Diphosphomevalonate. ATP + (R)-5-Phosphomevalonate <=> ADP + (R)-5-Diphosphomevalonate (R03245, EC 2.7.4.2). Catalysed by phosphomevalonate kinase: LCBD_1232.
(6) (R)-5-Diphosphomevalonate <=> Isopentenyl diphosphate. ATP + (R)-5-Diphosphomevalonate <=> ADP + Orthophosphate + Isopentenyl diphosphate + CO2 (R01121, EC 4.1.1.33). Catalysed by diphosphomevalonate decarboxylase: LCBD_1697.
(7) Isopentenyl diphosphate <=> Dimethylallyl diphosphate (R01123, EC 5.3.3.2). Catalysed by isopentenyl-diphosphate Delta-isomerase: fni (LCBD_1698).

[Reaction sequence 31 (genes listed for only part of it)]
(1) Malonyl-[acyl-carrier protein] <=> Malonyl-[acp] methyl ester. Reaction R09543. No gene is listed for this step.
(2) Malonyl-[acp] methyl ester <=> 3-Ketoglutaryl-[acp] methyl ester. Malonyl-[acp] methyl ester + Malonyl-[acyl-carrier protein] <=> 3-Ketoglutaryl-[acp] methyl ester + CO2 + Acyl-carrier protein (R10115, EC 2.3.1.179). Catalysed by 3-oxoacyl-[acyl-carrier-protein] synthase II: LCBD_2277.
(3) 3-Ketoglutaryl-[acp] methyl ester <=> 3-Hydroxyglutaryl-[acp] methyl ester. 3-Ketoglutaryl-[acp] methyl ester + NADPH + H+ <=> 3-Hydroxyglutaryl-[acp] methyl ester + NADP+ (R10116, EC 1.1.1.100). Catalysed by 3-oxoacyl-[acyl-carrier protein] reductase: LCBD_1014, LCBD_2214, LCBD_2278.
(4) 3-Hydroxyglutaryl-[acp] methyl ester <=> Enoylglutaryl-[acp] methyl ester. 3-Hydroxyglutaryl-[acp] methyl ester <=> Enoylglutaryl-[acp] methyl ester + H2O (R10117, EC 4.2.1.59). Catalysed by 3-hydroxyacyl-[acyl-carrier-protein] dehydratase: LCBD_2275, LCBD_2284.
(5) Enoylglutaryl-[acp] methyl ester <=> Glutaryl-[acp] methyl ester. Reaction R10118. No gene is listed for this step.
(6) Glutaryl-[acp] methyl ester <=> 3-Ketopimeloyl-[acp] methyl ester. Glutaryl-[acp] methyl ester + Malonyl-[acyl-carrier protein] <=> 3-Ketopimeloyl-[acp] methyl ester + CO2 + Acyl-carrier protein (R10119, EC 2.3.1.179). Catalysed by 3-oxoacyl-[acyl-carrier-protein] synthase II: LCBD_2277.
(7) 3-Ketopimeloyl-[acp] methyl ester <=> 3-Hydroxypimeloyl-[acp] methyl ester. 3-Ketopimeloyl-[acp] methyl ester + NADPH + H+ <=> 3-Hydroxypimeloyl-[acp] methyl ester + NADP+ (R10120, EC 1.1.1.100). Catalysed by 3-oxoacyl-[acyl-carrier protein] reductase: LCBD_1014, LCBD_2214, LCBD_2278.
(8) 3-Hydroxypimeloyl-[acp] methyl ester <=> Enoylpimeloyl-[acp] methyl ester. 3-Hydroxypimeloyl-[acp] methyl ester <=> Enoylpimeloyl-[acp] methyl ester + H2O (R10121, EC 4.2.1.59). Catalysed by 3-hydroxyacyl-[acyl-carrier-protein] dehydratase: LCBD_2275, LCBD_2284.
(9) Enoylpimeloyl-[acp] methyl ester <=> Pimeloyl-[acyl-carrier protein] methyl ester. Reaction R10122. No gene is listed for this step.
(10) Pimeloyl-[acyl-carrier protein] methyl ester <=> Pimeloyl-[acyl-carrier protein]. Reaction R09725. No gene is listed for this step.

[Reaction sequence 32 (genes listed for only part of it)]
(1) Chorismate <=> Anthranilate. Reaction R00985 or R00986. No gene is listed for this step.
(2) Anthranilate <=> N-(5-Phospho-D-ribosyl)anthranilate. N-(5-Phospho-D-ribosyl)anthranilate + Diphosphate <=> Anthranilate + 5-Phospho-alpha-D-ribose 1-diphosphate (R01073, EC 2.4.2.18). Catalysed by anthranilate phosphoribosyltransferase: LCBD_0080.
(3) N-(5-Phospho-D-ribosyl)anthranilate <=> 1-(2-Carboxyphenylamino)-1-deoxy-D-ribulose 5-phosphate (R03509, EC 5.3.1.24). Catalysed by phosphoribosylanthranilate isomerase: LCBD_0078.
(4) 1-(2-Carboxyphenylamino)-1-deoxy-D-ribulose 5-phosphate <=> Indoleglycerol phosphate. 1-(2-Carboxyphenylamino)-1-deoxy-D-ribulose 5-phosphate <=> Indoleglycerol phosphate + CO2 + H2O (R03508, EC 4.1.1.48). Catalysed by indole-3-glycerol phosphate synthase: trp1 (LCBD_0079).
(5) Indoleglycerol phosphate <=> L-Tryptophan. L-Serine + Indoleglycerol phosphate <=> L-Tryptophan + D-Glyceraldehyde 3-phosphate + H2O (R02722, EC 4.2.1.20). Catalysed by tryptophan synthase alpha chain: LCBD_0076; tryptophan synthase beta chain: LCBD_0077.

[Reaction sequence 33 (genes listed for only part of it)]
(1) D-Gluconic acid <=> 2-Dehydro-3-deoxy-D-gluconate. Reaction R01538. No gene is listed for this step.
(2) 2-Dehydro-3-deoxy-D-gluconate <=> 2-Dehydro-3-deoxy-6-phospho-D-gluconate. ATP + 2-Dehydro-3-deoxy-D-gluconate <=> ADP + 2-Dehydro-3-deoxy-6-phospho-D-gluconate (R01541, EC 2.7.1.45). Catalysed by 2-dehydro-3-deoxygluconokinase: LCBD_2890.
(3) 2-Dehydro-3-deoxy-6-phospho-D-gluconate <=> D-Glyceraldehyde 3-phosphate + Pyruvate (R05605, EC 4.1.2.14). Catalysed by 2-dehydro-3-deoxyphosphogluconate aldolase / (4S)-4-hydroxy-2-oxoglutarate aldolase: eda (LCBD_0052), LCBD_2889.
(4) D-Glyceraldehyde 3-phosphate <=> 3-Phospho-D-glyceroyl phosphate. Reaction R01061 (LCBD_1110, LCBD_1597), as in step 5 of reaction sequence 5.
(5) 3-Phospho-D-glyceroyl phosphate <=> 3-Phospho-D-glycerate. Reaction R01512 (LCBD_1111), as in step 4 of reaction sequence 5.

[Reaction sequence 34 (genes listed for only part of it)]
(1) Ammonia <=> L-Glutamine. ATP + L-Glutamate + Ammonia <=> ADP + Orthophosphate + L-Glutamine (R00253, EC 6.3.1.2). Catalysed by glutamine synthetase: LCBD_0504, glnA (LCBD_1853).
(2) L-Glutamine <=> Carbamoyl phosphate. Reaction R00575 (carB, carA), as in step 1 of reaction sequence 28.
(3) Carbamoyl phosphate <=> L-Citrulline. Reaction R01398. No gene is listed for this step.
(4) L-Citrulline <=> N-(L-Arginino)succinate. ATP + L-Citrulline + L-Aspartate <=> AMP + Diphosphate + N-(L-Arginino)succinate (R01954, EC 6.3.4.5). Catalysed by argininosuccinate synthase: argG (LCBD_3036).
(5) N-(L-Arginino)succinate <=> L-Arginine. N-(L-Arginino)succinate <=> Fumarate + L-Arginine (R01086, EC 4.3.2.1). Catalysed by argininosuccinate lyase: LCBD_3037.
(6) L-Arginine <=> CO2 + Ammonia. Reaction R13308. No gene is listed for this step.

[Reaction sequence 35 (genes listed for only part of it)]
(1) L-Methionine <=> S-Adenosyl-L-methionine. Orthophosphate + Diphosphate + S-Adenosyl-L-methionine <=> ATP + L-Methionine + H2O (R00177, EC 2.5.1.6). Catalysed by S-adenosylmethionine synthetase: metK (LCBD_0924).
(2) S-Adenosyl-L-methionine <=> S-Adenosyl-L-homocysteine. Reaction R10404. No gene is listed for this step.
(3) S-Adenosyl-L-homocysteine <=> S-Ribosyl-L-homocysteine. S-Adenosyl-L-homocysteine + H2O <=> S-Ribosyl-L-homocysteine + Adenine (R00194, EC 3.2.2.9). Catalysed by adenosylhomocysteine nucleosidase: LCBD_1495.
(4) S-Ribosyl-L-homocysteine <=> L-Homocysteine. S-Ribosyl-L-homocysteine <=> (S)-4,5-Dihydroxypentane-2,3-dione + L-Homocysteine (R01291, EC 4.4.1.21). Catalysed by S-ribosylhomocysteine lyase: luxS (LCBD_0843).
(5) L-Homocysteine <=> L-Cystathionine. Reaction R10305. No gene is listed for this step.
(6) L-Cystathionine <=> L-Cysteine. Reaction R01001. No gene is listed for this step.

[Reaction sequence 36]
(1) L-Glutamate <=> gamma-L-Glutamyl-L-cysteine. ATP + L-Glutamate + L-Cysteine <=> ADP + Orthophosphate + gamma-L-Glutamyl-L-cysteine (R00894, EC 6.3.2.2). Catalysed by glutamate---cysteine ligase: gshAB (LCBD_1394).
(2) gamma-L-Glutamyl-L-cysteine <=> Glutathione. ATP + gamma-L-Glutamyl-L-cysteine + Glycine <=> ADP + Orthophosphate + Glutathione (R00497, EC 6.3.2.3). Catalysed by glutamate---cysteine ligase / glutathione synthase: gshAB.

[Reaction sequence 37]
(1) Starch <=> D-Glucose 1-phosphate. Starch + Orthophosphate <=> Amylose + D-Glucose 1-phosphate (R02111, EC 2.4.1.1). Catalysed by glycogen phosphorylase: glgP (LCBD_2176).
(2) D-Glucose 1-phosphate <=> D-Glucose 6-phosphate (R08639, EC 5.4.2.2). Catalysed by phosphoglucomutase: LCBD_1044.

[Reaction sequence 38 (genes listed for only part of it)]
(1) GMP <=> Guanosine. Reaction R01227. No gene is listed for this step.
(2) Guanosine <=> Guanine. Guanosine + Orthophosphate <=> Guanine + alpha-D-Ribose 1-phosphate (R02147, EC 2.4.2.1). Catalysed by purine-nucleoside phosphorylase: deoD (LCBD_0272).
(3) Guanine <=> Xanthine. Guanine + H2O <=> Xanthine + Ammonia (R01676, EC 3.5.4.3). Catalysed by guanine deaminase: LCBD_1335.
(4) Xanthine <=> Urate. Reaction R02103 or R02107. No gene is listed for this step.

[Further reactions]
3-Oxohexanoyl-CoA <=> Butanoyl-CoA + Acetyl-CoA. Acetyl-CoA + Butanoyl-CoA <=> CoA + 3-Oxohexanoyl-CoA (R01177, EC 2.3.1.9). Catalysed by acetyl-CoA C-acetyltransferase: atoB2.
Propenoyl-CoA <=> Propanoyl-CoA. Propanoyl-CoA + NADP+ <=> Propenoyl-CoA + NADPH + H+ (R00919, EC 1.3.1.-). Catalysed by acrylyl-CoA reductase (NADPH): LCBD_0781.
Fumarate <=> (S)-Malate. (S)-Malate <=> Fumarate + H2O (R01082, EC 4.2.1.2). Catalysed by fumarate hydratase, class II: LCBD_2592.
Catechol <=> 2-Hydroxymuconate semialdehyde. Catechol + Oxygen <=> 2-Hydroxymuconate semialdehyde (R00816, EC 1.13.11.2). Catalysed by catechol 2,3-dioxygenase: LCBD_1350.
2-Hydroxymuconate <=> gamma-Oxalocrotonate (R03966, EC 5.3.2.6). Catalysed by 4-oxalocrotonate tautomerase: LCBD_1703.
Acetaldehyde <=> Acetyl-CoA. Acetaldehyde + CoA + NAD+ <=> Acetyl-CoA + NADH + H+ (R00228, EC 1.2.1.10). Catalysed by acetaldehyde dehydrogenase / alcohol dehydrogenase: LCBD_0851.
4-Methylcatechol <=> 2-Hydroxy-5-methyl-cis,cis-muconic semialdehyde. 4-Methylcatechol + Oxygen <=> 2-Hydroxy-5-methyl-cis,cis-muconic semialdehyde (R05295, EC 1.13.11.2). Catalysed by catechol 2,3-dioxygenase: LCBD_1350.
2-Hydroxy-5-methyl-cis,cis-muconate <=> 2-Oxo-5-methyl-cis-muconate (R05389, EC 5.3.2.6). Catalysed by 4-oxalocrotonate tautomerase: LCBD_1703.
Pyruvate <=> Phosphoenolpyruvate. ATP + Pyruvate + Orthophosphate <=> AMP + Phosphoenolpyruvate + Diphosphate (R00206, EC 2.7.9.1). Catalysed by pyruvate, orthophosphate dikinase: ppdK (LCBD_2520).
Pyruvate <=> Oxaloacetate. ATP + Pyruvate + HCO3- <=> ADP + Orthophosphate + Oxaloacetate (R00344, EC 6.4.1.1). Catalysed by pyruvate carboxylase: LCBD_1522.
2-Oxoglutarate <=> L-Glutamate. L-Glutamate + NADP+ + H2O <=> 2-Oxoglutarate + Ammonia + NADPH + H+ (R00248, EC 1.4.1.13, 1.4.1.4). Catalysed by glutamate dehydrogenase (NADP+): LCBD_0697; glutamate synthase (NADPH) large chain: LCBD_2733; glutamate synthase (NADPH) small chain: LCBD_2732.
D-Erythrose 4-phosphate + Glycerone phosphate <=> Sedoheptulose 1,7-bisphosphate. Sedoheptulose 1,7-bisphosphate <=> Glycerone phosphate + D-Erythrose 4-phosphate (R01829, EC 4.1.2.13). Catalysed by fructose-bisphosphate aldolase, class II: LCBD_0351, fba, LCBD_0499, gatY, LCBD_2974.
Dihydropteroate <=> Dihydrofolate. ATP + Dihydropteroate + L-Glutamate <=> ADP + Orthophosphate + Dihydrofolate (R02237, EC 6.3.2.12, 6.3.2.17). Catalysed by dihydrofolate synthase / folylpolyglutamate synthase: folC (LCBD_1459).
Dihydrofolate <=> Tetrahydrofolate. Tetrahydrofolate + NAD+ <=> Dihydrofolate + NADH + H+ (R00936, EC 1.5.1.3). Catalysed by dihydrofolate reductase: folA (LCBD_1587).
Dihydrofolate <=> Tetrahydrofolate. Tetrahydrofolate + NADP+ <=> Dihydrofolate + NADPH + H+ (R00939, EC 1.5.1.3). Catalysed by dihydrofolate reductase: folA.
5'-Methylthioadenosine <=> 5-Methylthio-D-ribose. 5'-Methylthioadenosine + H2O <=> Adenine + 5-Methylthio-D-ribose (R01401, EC 3.2.2.9). Catalysed by adenosylhomocysteine nucleosidase: LCBD_1495.
Pyruvate <=> (S)-2-Acetolactate. (S)-2-Acetolactate + CO2 <=> 2 Pyruvate (R00226, EC 2.2.1.6). Catalysed by acetolactate synthase I/II/III large subunit: LCBD_2034.
3-Methyl-2-oxobutanoic acid <=> L-Valine. L-Valine + 2-Oxoglutarate <=> 3-Methyl-2-oxobutanoic acid + L-Glutamate (R01214, EC 2.6.1.42). Catalysed by branched-chain amino acid aminotransferase: LCBD_2181.
2-Oxobutanoate <=> (S)-2-Aceto-2-hydroxybutanoate. Pyruvate + 2-Oxobutanoate <=> (S)-2-Aceto-2-hydroxybutanoate + CO2 (R08648, EC 2.2.1.6). Catalysed by acetolactate synthase I/II/III large subunit: LCBD_2034.

Name of this pathway: Metabolic pathways - Lacticaseibacillus paracasei BD-II
KEGG pathway lcs01100
